Cardiolipin Biosynthesis CL(20:2(11Z,14Z)/16:1(9Z)/14:0/18:0) (SMP0298851)

Organism: Mus musculus
Category: Metabolite Pathway / Metabolic

Summary:
Cardiolipin (CL) is an important component of the inner mitochondrial membrane where it constitutes about 20% of the total lipid composition. It is essential for the optimal function of numerous enzymes that are involved in mitochondrial energy metabolism (Wikipedia). Cardiolipin biosynthesis occurs mainly in the mitochondria, but there also exists an alternative synthesis route for CDP-diacylglycerol that takes place in the endoplasmic reticulum. This second route may supplement this pathway. All membrane-localized enzymes are coloured dark green in the image. First, dihydroxyacetone phosphate (or glycerone phosphate) from glycolysis is used by the cytosolic enzyme glycerol-3-phosphate dehydrogenase [NAD(+)] to synthesize sn-glycerol 3-phosphate. Second, the mitochondrial outer membrane enzyme glycerol-3-phosphate acyltransferase esterifies an acyl-group to the sn-1 position of sn-glycerol 3-phosphate to form 1-acyl-sn-glycerol 3-phosphate (lysophosphatidic acid or LPA). Third, the enzyme 1-acyl-sn-glycerol-3-phosphate acyltransferase converts LPA into phosphatidic acid (PA or 1,2-diacyl-sn-glycerol 3-phosphate) by esterifying an acyl-group to the sn-2 position of the glycerol backbone. PA is then transferred to the inner mitochondrial membrane to continue cardiolipin synthesis. Fourth, magnesium-dependent phosphatidate cytidylyltransferase catalyzes the conversion of PA into CDP-diacylglycerol. Fifth, CDP-diacylglycerol--glycerol-3-phosphate 3-phosphatidyltransferase synthesizes phosphatidylglycerophosphate (PGP). Sixth, phosphatidylglycerophosphatase and protein-tyrosine phosphatase dephosphorylates PGP to form phosphatidylglycerol (PG). Last, cardiolipin synthase catalyzes the synthesis of cardiolipin by transferring a phosphatidyl group from a second CDP-diacylglycerol to PG. It requires a divalent metal cation cofactor.

Proteins:
Glycerol-3-phosphate dehydrogenase [NAD(+)], cytoplasmic (Gpd1, P13707); Glycerol-3-phosphate dehydrogenase [NAD(+)], cytoplasmic (Gpd1, Q5DTS5); 1-Acyl-sn-glycerol-3-phosphate acyltransferase epsilon (Agpat5, Q9D1E8); 1-acyl-sn-glycerol-3-phosphate acyltransferase epsilon (Agpat5, Q8CGN6); Phosphatidate cytidylyltransferase 2 (Cds2, Q99L43); Phosphatidate cytidylyltransferase 2 (Cds2, Q6NSU1); CDP-diacylglycerol--glycerol-3-phosphate 3-phosphatidyltransferase, mitochondrial (Pgs1, Q8BHF7); CDP-diacylglycerol--glycerol-3-phosphate 3-phosphatidyltransferase, mitochondrial (Pgs1, Q8R4R7); Phosphatidylglycerophosphatase and protein-tyrosine phosphatase 1 (Ptpmt1, Q66GT5); Phosphatidylglycerophosphatase and protein-tyrosine phosphatase 1 (Ptpmt1, Q9D622); Glycerol-3-phosphate acyltransferase; Cardiolipin synthase

Genes in the diagram:
Gpam, Crls1

Metabolites:
CDP-DG(14:0/18:0); Coenzyme A; Cytidine monophosphate; Cytidine triphosphate; Dihydroxyacetone phosphate; Eicosadienoyl-CoA; Glycerol 3-phosphate; Hydrogen Ion; LysoPA(20:2(11Z,14Z)/0:0); NAD; NADH; PA(20:2(11Z,14Z)/16:1(9Z)); Palmitoleyl-CoA; PG(16:0/16:0); Phosphate; Pyrophosphate; Water

Reactions among these elements:
1. Dihydroxyacetone phosphate + NADH => Glycerol 3-phosphate + NAD; catalyst: Glycerol-3-phosphate dehydrogenase [NAD(+)], cytoplasmic (Gpd1)
2. Eicosadienoyl-CoA + Glycerol 3-phosphate => Coenzyme A + LysoPA(20:2(11Z,14Z)/0:0); catalyst: Glycerol-3-phosphate acyltransferase (Gpam)

References:
PMID 3027100, PMID 3755721, PMID 3015943, PMID 1721057, PMID 16682971, PMID 16141072